Model Exported from COBRA Toolbox (emilpaulitz/PCM): MetaCyc:pseudouridine degradation
Organism: an organism or community that the file does not name
3 reactions.

- 2 H+, proton + D-Ribose 5-phosphate + Uracil + 0.448197 prot_standard -> H2O, water + Pseudouridine 5'-phosphate in the chloroplast. uracil hydro-lyase (adding D-ribose 5-phosphate;pseudouridine-5'-phosphate-forming) (EC 4.2.1.70), no gene assigned. Evidence and GPR from Uniprot or BRENDA
- H2O, water + Pseudouridine 5'-phosphate + 0.448197 prot_standard -> 2 H+, proton + D-Ribose 5-phosphate + Uracil in the chloroplast. uracil hydro-lyase (adding D-ribose 5-phosphate;pseudouridine-5'-phosphate-forming) (reversible) (EC 4.2.1.70), no gene assigned. Evidence and GPR from Uniprot or BRENDA
- Adenosine 5-triphosphate + H+, proton + Pseudouridine + 0.448197 prot_standard -> Adenosine 5-diphosphate + Pseudouridine 5'-phosphate in the chloroplast. ATP:pseudouridine 5'-phosphotransferase (EC 2.7.1.83), no gene assigned. Evidence and GPR from Uniprot or BRENDA